One subsystem of AGORA2 Escherichia coli p0305293 11, a genome-scale metabolic model of Escherichia coli p0305293 11, version 2.01: 28 reactions and 17 genes.

1. oxidoreductase, EC 1.14.13.-
   2-Octaprenyl-3-methyl-6-methoxy-1,4-benzoquinone + NADPH + O2 -> H2O + NADP+ + 2-Octaprenyl-3-methyl-5-hydroxy-6-methoxy-1,4-benzoquinone  (cytosol)
   Genes: 1116099.3.920_16.peg

2. 3-demethylubiquinone-9 3-o-methyltransferase, EC 2.1.1.64
   S-Adenosyl-L-methionine + 2-Octaprenyl-3-methyl-5-hydroxy-6-methoxy-1,4-benzoquinone <-> S-Adenosyl-L-homocysteine + Ubiquinone-8  (cytosol)
   Genes: 1116099.3.2741_11.peg or 1116099.3.2741_11.peg

3. S-adenosylmethione,2-demthylmenaquinone methyltransferase (menaquinone 7)
   S-Adenosyl-L-homocysteine + Menaquinol 7 + NADP+ -> 2-Demethylmenaquinone 7 + S-Adenosyl-L-methionine + NADPH  (cytosol)

4. 1,4-dihydroxy-2-naphthoate polyprenyltransferase, EC 2.5.1.74
   2-Demethylmenaquinone 7 + CO2 + NADH + Diphosphate -> 1,4-Dihydroxy-2-naphthoate + all-trans-Heptaprenyl diphosphate + NAD+  (cytosol)

5. 1,4-dihydroxy-2-naphthoate octaprenyltransferase
   1,4-Dihydroxy-2-naphthoate + all-trans-Octaprenyl diphosphate -> 2-Demethylmenaquinone 8 + CO2 + H+ + Diphosphate  (cytosol)
   Genes: 1116099.3.4475.peg

6. S-adenosylmethione:2-demthylmenaquinone methyltransferase (menaquinone 8)
   2-Demethylmenaquinone 8 + S-Adenosyl-L-methionine <-> S-Adenosyl-L-homocysteine + H+ + Menaquinone 8  (cytosol)
   Genes: 1116099.3.4367.peg

7. 1,4-dihydroxy-2-naphthoate octaprenyltransferase, EC 2.5.1.74
   1,4-Dihydroxy-2-naphthoate + H+ + all-trans-Octaprenyl diphosphate -> 2-Demethylmenaquinol 8 + CO2 + Diphosphate  (cytosol)

8. S-adenosylmethione:2-demthylmenaquinole methyltransferase (menaquinone 8), EC 2.1.1.163
   2-Demethylmenaquinol 8 + S-Adenosyl-L-methionine -> S-Adenosyl-L-homocysteine + H+ + Menaquinol 8  (cytosol)

9. 3-Dimethylubiquinonol 3-methyltransferase, EC 2.1.1.64
   2-Octaprenyl-3-methyl-5-hydroxy-6-methoxy-1,4-benzoquinol + S-Adenosyl-L-methionine -> S-Adenosyl-L-homocysteine + H+ + Ubiquinol-8  (cytosol)

10. 2-octaprenyl-6-hydroxyphenol methylase, EC 2.1.1.222, 2.1.1.64
   2-Octaprenyl-6-hydroxyphenol + S-Adenosyl-L-methionine -> 2-Octaprenyl-6-methoxyphenol + S-Adenosyl-L-homocysteine + H+  (cytosol)
   Genes: 1116099.3.2741_11.peg or 1116099.3.2741_11.peg

11. 2-octaprenyl-6-methoxyphenol hydroxylase, EC 1.14.13.-
   2-Octaprenyl-6-methoxyphenol + O2 -> 2-Octaprenyl-6-methoxy-1,4-benzoquinone + H2O  (cytosol)
   Genes: 1116099.3.3390.peg

12. 2-octaprenyl-6-methoxyphenol hydroxylase (anaerobic), EC 1.14.13.-
   2-Octaprenyl-6-methoxyphenol + 2 ATP + 3 H2O + NAD+ -> 2-Octaprenyl-6-methoxy-1,4-benzoquinol + 2 ADP + 3 H+ + NADH + 2 phosphate  (cytosol)

13. 2-Octaprenyl-6-methoxy-benzoquinol methylase, EC 2.1.1.201
   2-Octaprenyl-6-methoxy-1,4-benzoquinol + S-Adenosyl-L-methionine -> 2-Octaprenyl-3-methyl-6-methoxy- 1,4-benzoquinol + S-Adenosyl-L-homocysteine + H+  (cytosol)

14. 2-Octaprenyl-3-methyl-6-methoxy-1,4-benzoquinol hydroxylase (anaerobic), EC 1.14.13.-
   2-Octaprenyl-3-methyl-6-methoxy- 1,4-benzoquinol + 2 ATP + 3 H2O + NAD+ -> 2-Octaprenyl-3-methyl-5-hydroxy-6-methoxy-1,4-benzoquinol + 2 ADP + 3 H+ + NADH + 2 phosphate  (cytosol)

15. Chorismate pyruvate lyase, EC 4.1.3.40
   chorismate -> 4-hydroxybenzoate + Pyruvate  (cytosol)
   Genes: 1116099.3.4627_1.peg

16. Hydroxybenzoate octaprenyltransferase, EC 2.5.1.39
   4-hydroxybenzoate + all-trans-Octaprenyl diphosphate -> 3-Octaprenyl-4-hydroxybenzoate + Diphosphate  (cytosol)
   Genes: 1116099.3.4628_4.peg

17. Octaprenyl-hydroxybenzoate decarboxylase, EC 4.1.1.-
   3-Octaprenyl-4-hydroxybenzoate + H+ -> 2-Octaprenylphenol + CO2  (cytosol)
   Genes: 1116099.3.4375_6.peg

18. R04987, EC 1.14.13.-
   2-Octaprenylphenol + H+ + NADPH + O2 -> 2-Octaprenyl-6-hydroxyphenol + H2O + NADP+  (cytosol)
   Genes: 1116099.3.3389.peg

19. 2-Octaprenylphenol hydroxylase (anaerobic)
   2-Octaprenylphenol + 2 ATP + 3 H2O + NAD+ -> 2-Octaprenyl-6-hydroxyphenol + 2 ADP + 3 H+ + NADH + 2 phosphate  (cytosol)

20. 2 succinyl 6 hydroxy 2 4 cyclohexadiene 1 carboxylate synthase, EC 4.2.99.20, 2.2.1.9
   2-Oxoglutarate + H+ + Isochorismate <-> 2-Succinyl-6-hydroxy-2,4-cyclohexadiene-1-carboxylate + CO2 + Pyruvate  (cytosol)

21. O-succinylbenzoate-CoA synthase, EC 4.2.1.-
   2-Succinyl-6-hydroxy-2,4-cyclohexadiene-1-carboxylate -> H2O + o-Succinylbenzoate  (cytosol)
   Genes: 1116099.3.2769.peg

22. o-succinylbenzoate-CoA ligase, EC 6.2.1.26
   ATP + CoA + o-Succinylbenzoate -> AMP + Diphosphate + O-Succinylbenzoyl-CoA  (cytosol)
   Genes: 1116099.3.2768.peg

23. 1,4-dihydroxy-2-naphthoyl-CoA synthase
   H+ + O-Succinylbenzoyl-CoA -> 1,4-Dihydroxy-2-naphthoyl-CoA + H2O  (cytosol)
   Genes: ECP030529311_RS14335

24. 1,4-dihydroxy-2-naphthoyl-CoA hydrolase
   1,4-Dihydroxy-2-naphthoyl-CoA + H2O -> CoA + 1,4-Dihydroxy-2-naphthoate + H+  (cytosol)
   Genes: 1116099.3.2197.peg

25. naphthoate synthase, EC 4.1.3.36
   O-Succinylbenzoyl-CoA -> CoA + 1,4-Dihydroxy-2-naphthoate  (cytosol)
   Genes: 1116099.3.2770.peg

26. isochorismate synthase, EC 5.4.99.6
   chorismate <-> Isochorismate  (cytosol)
   Genes: 1116099.3.2773.peg

27. 2-succinyl-5-enolpyruvyl-6-hydroxy-3-cyclohexene-1-carboxylic-acid synthase, EC 2.2.1.9
   2-Oxoglutarate + H+ + Isochorismate -> 2-Succinyl-5-enolpyruvyl-6-hydroxy-3-cyclohexene-1-carboxylate + CO2  (cytosol)
   Genes: 1116099.3.2772.peg

28. 2-succinyl-6-hydroxy-2,4-cyclohexadiene-1-carboxylate synthase, EC 4.2.99.20
   2-Succinyl-5-enolpyruvyl-6-hydroxy-3-cyclohexene-1-carboxylate -> 2-Succinyl-6-hydroxy-2,4-cyclohexadiene-1-carboxylate + Pyruvate  (cytosol)
   Genes: 1116099.3.2771.peg

Genes: 1116099.3.920_16.peg, 1116099.3.3390.peg, 1116099.3.4367.peg, 1116099.3.4627_1.peg, 1116099.3.4475.peg, ECP030529311_RS14335, 1116099.3.2741_11.peg, 1116099.3.4628_4.peg, 1116099.3.2773.peg, 1116099.3.2197.peg, 1116099.3.3389.peg, 1116099.3.2770.peg, 1116099.3.4375_6.peg, 1116099.3.2772.peg, 1116099.3.2771.peg, 1116099.3.2768.peg, 1116099.3.2769.peg

Subsystem: Ubiquinone and other terpenoid-quinone biosynthesis